Thiamine metabolism in Leptospira biflexa serovar Patoc (strain Patoc 1 / ATCC 23582 / Paris)
Subsystem of Path2Models BMID000000140382, a genome-scale metabolic model of Leptospira biflexa serovar Patoc (strain Patoc 1 / ATCC 23582 / Paris). It holds 10 reactions and 9 genes.
The model assigns no subsystems; reactions are grouped by the KEGG pathway of their KEGG reaction, so a group may be only a fragment of its pathway. Arrows are two-way because the pipeline did not curate directions.

1. Thiamin hydrolase, EC 3.5.99.2
   H2O + Thiamine <-> H(+) + 4-amino-5-hydroxymethyl-2-methylpyrimidine + 5-(2-hydroxyethyl)-4-methylthiazole  (intracellular)
   Genes: LEPBI_I0967

2. R03472
   4-amino-5-hydroxymethyl-2-methylpyrimidine <-> 5-amino-1-(5-phosphonato-D-ribosyl)imidazol-3-ium  (intracellular)
   Genes: LEPBI_I2303

3. ATP:4-amino-5-hydroxymethyl-2-methylpyrimidine 5-phosphotransferase, EC 2.7.1.49
   H(+) + ADP + 4-amino-2-methyl-5-phosphonatomethylpyrimidine(2-) <-> ATP + 4-amino-5-hydroxymethyl-2-methylpyrimidine  (intracellular)
   Genes: LEPBI_I0567

4. ATP:4-methyl-5-(2-hydroxyethyl)-thiazole 2-phosphotransferase, EC 2.7.1.50
   H(+) + ADP + 4-methyl-5-(2-phosphonatooxyethyl)thiazole(2-) <-> ATP + 5-(2-hydroxyethyl)-4-methylthiazole  (intracellular)
   Genes: LEPBI_I2714

5. L-cysteine:[ThiI] sulfurtransferase, EC 2.8.1.7
   L-cysteine zwitterion + [Enzyme]-cysteine <-> L-alanine zwitterion + [Enzyme]-S-sulfanylcysteine  (intracellular)
   Genes: LEPBI_I1917 or LEPBI_I2106

6. ATP:4-amino-2-methyl-5-phosphomethylpyrimidine phosphotransferase, EC 2.7.4.7
   2-Methyl-4-amino-5-hydroxymethylpyrimidine diphosphate + ADP <-> ATP + 4-amino-2-methyl-5-phosphonatomethylpyrimidine(2-)  (intracellular)
   Genes: LEPBI_I0567

7. 2-methyl-4-amino-5-hydroxymethylpyrimidine-diphosphate:4-methyl-5-(2-phosphoethyl)-thiazole 2-methyl-4-aminopyridine-5-methenyltransferase, EC 2.5.1.3
   H(+) + 2-Methyl-4-amino-5-hydroxymethylpyrimidine diphosphate + 4-methyl-5-(2-phosphonatooxyethyl)thiazole(2-) <-> diphosphate(3-) + thiamine(1+) monophosphate(2-)  (intracellular)
   Genes: LEPBI_I2715

8. ATP:thiamin-phosphate phosphotransferase, EC 2.7.4.16
   ATP + thiamine(1+) monophosphate(2-) <-> ADP + Thiamine diphosphate  (intracellular)
   Genes: LEPBI_I1387

9. Thiamin diphosphate phosphohydrolase, EC 3.6.1.15
   H2O + Thiamine diphosphate <-> H(+) + thiamine(1+) monophosphate(2-) + phosphate  (intracellular)
   Genes: LEPBI_I1387

10. 1-Deoxy-D-xylulose-5-phosphate pyruvate-lyase (carboxylating), EC 2.2.1.7
   H(+) + pyruvate + D-glyceraldehyde 3-phosphate <-> CO(2) + 1-deoxy-D-xylulose 5-phosphate(2-)  (intracellular)
   Genes: LEPBI_I2605